Lysine biosynthesis in Arachnia propionica
Subsystem of 1750.7 (emmamglass/ProbioticsAndWomensHealth), a genome-scale metabolic model of Arachnia propionica. It holds 12 reactions and 21 genes.
The model file names no subsystems; reactions are grouped by the subsystem or pathway that their identifiers have in BiGG, VMH, KEGG or MetaCyc, so a group may be only a fragment of its pathway.
Gene identifiers with a prefix, such as bfm:BP422_17855, appear to be sequence matches in KEGG and can belong to other species.

- Saccharopine + H2O + NAD <=> L-Lysine + NADH + 2-Oxoglutarate + H+ in the cytosol. N6-(L-1,3-Dicarboxypropyl)-L-Lysine:Nad+ Oxidoreductase (L-Lysine-Forming) (EC 1.5.1.7), encoded by bfm:BP422_17855.
- 2-Oxoglutarate + L-2-Aminoadipate <=> L-Glutamate + 2-Oxoadipate in the cytosol. 2-Aminoadipic Aminotransferase (EC 2.6.1.39), encoded by pasa:BAOM_4979 or kbs:EPA93_25850 or ppc:HMPREF9154_3180 or mas:Mahau_2250 or pft:JBW_04222 or sti:Sthe_2225.
- 2-Oxoglutarate + N-Succinyl-L-2,6-diaminopimelate <=> L-Glutamate + N-Succinyl-L-2-amino-6-oxopimelate in the cytosol. N-Succinyl-L-2,6-Diaminoheptanedioate:2-Oxoglutarate Amino-Transferase (EC 2.6.1.17), encoded by ppc:HMPREF9154_2028.
- tetrahydrodipicolinate + H2O + Succinyl-CoA <=> N-Succinyl-L-2-amino-6-oxopimelate + CoA in the cytosol. Succinyl-Coa:2,3,4,5-Tetrahydropyridine-2,6-Dicarboxylate N-Succinyltransferase (EC 2.3.1.117), encoded by slau:SLA_1436 or ppc:HMPREF9154_1173.
- C-terminal L-glutamo group(2-) + ATP + L-2-Aminoadipate <=> C-terminal-L-glutamyl-gamma-L-alpha-aminoadipate(3-) + ADP + Phosphate + H+ in the cytosol. LysW:L-2-aminoadipate ligase (ADP-forming) (EC 6.3.2.-, 6.3.2.43), encoded by tra:Trad_1392 or tro:trd_A0165.
- NAD + tetrahydrodipicolinate <=> Dihydrodipicolinate + NADH + H+ in the cytosol. (S)-2,3,4,5-tetrahydropyridine-2,6-dicarboxylate:NAD(P)+ oxidoreductase (EC 1.3.1.26), encoded by ppc:HMPREF9154_1284.
- NADP + tetrahydrodipicolinate <=> NADPH + H+ + Dihydrodipicolinate in the cytosol. (S)-2,3,4,5-tetrahydropyridine-2,6-dicarboxylate:NAD(P)+ oxidoreductase (EC 1.3.1.26), encoded by ppc:HMPREF9154_1284.
- N-Succinyl-L-2,6-diaminopimelate + H2O <=> Succinate + LL-2,6-Diaminopimelate in the cytosol. N-Succinyl-LL-2,6-diaminoheptanedioate amidohydrolase (EC 3.5.1.18), encoded by sgg:SGGBAA2069_c18030 or ppc:HMPREF9154_1174.
- LL-2,6-Diaminopimelate <=> meso-2,6-Diaminopimelate in the cytosol. DAPE (EC 5.1.1.7), encoded by ppc:HMPREF9154_1378.
- meso-2,6-Diaminopimelate + UDP-N-acetylmuramoyl-L-alanyl-D-glutamate + ATP => UDP-N-acetylmuramoyl-L-alanyl-D-gamma-glutamyl-meso-2-6-diaminopimelate + ADP + Phosphate + H+ in the cytosol. Udp-N-Acetylmuramoyl-L-Alanyl-D-Glutamate:(L)-Meso-2,6-Diaminoheptanedioate Gamma-Ligase (Adp-Forming) (EC 6.3.2.13), encoded by ppc:HMPREF9154_1925.
- ATP + Ala-Ala + UDP-N-acetylmuramoyl-L-alanyl-D-gamma-glutamyl-meso-2-6-diaminopimelate <=> UDP-N-acetylmuramoyl-L-alanyl-D-glutamyl-6-carboxy-L-lysyl-D-alanyl- D-alanine + ADP + Phosphate + H+ in the cytosol. UDP-N-acetylmuramoyl-L-alanyl-D-glutamyl-meso-2,6-diaminopimeloyl-D-alanyl-D-alanine synthetase (EC 6.3.2.10, 6.3.2.15), encoded by ppc:HMPREF9154_1924 or hmo:HM1_1592 or thu:AC731_011185.
- H+ + meso-2,6-Diaminopimelate => CO2 + L-Lysine in the cytosol. DAP-decarboxylase (EC 4.1.1.20), encoded by ppc:HMPREF9154_1403.

Genes: pasa:BAOM_4979, kbs:EPA93_25850, ppc:HMPREF9154_3180, mas:Mahau_2250, pft:JBW_04222, sti:Sthe_2225, ppc:HMPREF9154_1925, bfm:BP422_17855, ppc:HMPREF9154_1403, tra:Trad_1392, tro:trd_A0165, ppc:HMPREF9154_1924, hmo:HM1_1592, thu:AC731_011185, slau:SLA_1436, ppc:HMPREF9154_1173, ppc:HMPREF9154_1284, ppc:HMPREF9154_1378, sgg:SGGBAA2069_c18030, ppc:HMPREF9154_1174, ppc:HMPREF9154_2028